A KEGG organism pathway
Organism: Pseudoalteromonas sp. PS1M3 (Prokaryotes > Bacteria > other Gammaproteobacteria > Pseudoalteromonas)
Projected from a reference pathway through KEGG orthologs, so not all of it need apply to this organism.
Only part of this genome's gene assignments is listed here.

[Genes]
* secA (PS1M3_02990): preprotein translocase subunit SecA [K03070; EC 7.4.2.8]
* secB (PS1M3_28740): preprotein translocase subunit SecB [K03071]
* secE (PS1M3_29970): preprotein translocase subunit SecE [K03073]
* secF_1 (PS1M3_13970): preprotein translocase subunit SecF [K03074]
* secF_2 (PS1M3_29160): preprotein translocase subunit SecF [K03074]
* secG (PS1M3_08950): preprotein translocase subunit SecG [K03075]
* secY (PS1M3_02180): preprotein translocase subunit SecY [K03076]
* lspA (PS1M3_22530): signal peptidase II [K03101; EC 3.4.23.36]
* ffh (PS1M3_22310): signal recognition particle subunit SRP54 [K03106; EC 3.6.5.4]
* PS1M3_28840: signal recognition particle-docking protein FtsY [K03110]
* tatC (PS1M3_00770): sec-independent protein translocase protein TatC [K03118]
* yajC (PS1M3_29180): preprotein translocase subunit YajC [K03210]
* yidC (PS1M3_32900): YidC/Oxa1 family membrane protein insertase [K03217]

This pathway is Protein export - Pseudoalteromonas sp. PS1M3.
KEGG pathway psps03060
Class: Genetic Information Processing > Folding, sorting and degradation
